One subsystem of Cecum.out.p_ctg.gfa.seq.fa.len.circular.fa.085 (ParkinsonLab/ChickenGIT_modeling), a genome-scale metabolic model of an organism or community that the file does not name: 12 reactions and 3 genes.

1. Adenosine:phosphate alpha-D-ribosyltransferase, EC 2.4.2.1
   Phosphate + Adenosine <=> Ribose 1-phosphate + Adenine  (cytosol)
   Genes: Cecum_out_p_ctg_gfa_seq_fa_len_circular__1308164_1308856

2. Deoxyadenosine:orthophosphate ribosyltransferase, EC 2.4.2.1
   Phosphate + Deoxyadenosine <=> Adenine + deoxyribose-1-phosphate  (cytosol)
   Genes: Cecum_out_p_ctg_gfa_seq_fa_len_circular__1308164_1308856

3. Deoxyguanosine:orthophosphate ribosyltransferase, EC 2.4.2.2, 2.4.2.4
   Phosphate + Deoxyguanosine <=> deoxyribose-1-phosphate + Guanine  (cytosol)
   Genes: Cecum_out_p_ctg_gfa_seq_fa_len_circular__1308164_1308856 or Cecum_out_p_ctg_gfa_seq_fa_len_circular__179641_180879

4. guanosine:phosphate alpha-D-ribosyltransferase, EC 2.4.2.1
   Phosphate + Guanosine <=> Ribose 1-phosphate + Guanine  (cytosol)
   Genes: Cecum_out_p_ctg_gfa_seq_fa_len_circular__1308164_1308856

5. inosine:phosphate alpha-D-ribosyltransferase, EC 2.4.2.1
   Phosphate + Inosine <=> Ribose 1-phosphate + HYXN  (cytosol)
   Genes: Cecum_out_p_ctg_gfa_seq_fa_len_circular__1308164_1308856

6. Deoxyinosine:orthophosphate ribosyltransferase, EC 2.4.2.2, 2.4.2.4
   Phosphate + Deoxyinosine <=> deoxyribose-1-phosphate + HYXN  (cytosol)
   Genes: Cecum_out_p_ctg_gfa_seq_fa_len_circular__1308164_1308856 or Cecum_out_p_ctg_gfa_seq_fa_len_circular__179641_180879

7. deoxyuridine:orthophosphate 2-deoxy-D-ribosyltransferase, EC 2.4.2.2, 2.4.2.4
   Phosphate + Deoxyuridine <=> Uracil + deoxyribose-1-phosphate  (cytosol)
   Genes: Cecum_out_p_ctg_gfa_seq_fa_len_circular__1308164_1308856 or Cecum_out_p_ctg_gfa_seq_fa_len_circular__179641_180879

8. purine-nucleoside:phosphate ribosyltransferase, EC 2.4.2.1
   Phosphate + Nebularine <=> Ribose 1-phosphate + Purine  (cytosol)
   Genes: Cecum_out_p_ctg_gfa_seq_fa_len_circular__1308164_1308856

9. N-Ribosylnicotinamide:orthophosphate ribosyltransferase, EC 2.4.2.1
   Phosphate + N-Ribosylnicotinamide => H+ + Ribose 1-phosphate + Nicotinamide  (cytosol)
   Genes: Cecum_out_p_ctg_gfa_seq_fa_len_circular__1308164_1308856

10. Nicotinate D-ribonucleoside:orthophosphate ribosyltransferase, EC 2.4.2.1
   Phosphate + Nicotinate D-ribonucleoside => H+ + Ribose 1-phosphate + Niacin  (cytosol)
   Genes: Cecum_out_p_ctg_gfa_seq_fa_len_circular__1308164_1308856

11. Xanthosine:orthophosphate ribosyltransferase, EC 2.4.2.1
   Phosphate + Xanthosine => Ribose 1-phosphate + XAN  (cytosol)
   Genes: Cecum_out_p_ctg_gfa_seq_fa_len_circular__1308164_1308856

12. fluoroacetaldehyde:NAD+ oxidoreductase, EC 1.2.1.69
   H2O + NAD + Fluoroacetaldehyde <=> 2 H+ + NADH + HFA  (cytosol)
   Genes: Cecum_out_p_ctg_gfa_seq_fa_len_circular__917470_916046

Genes: Cecum_out_p_ctg_gfa_seq_fa_len_circular__1308164_1308856, Cecum_out_p_ctg_gfa_seq_fa_len_circular__179641_180879, Cecum_out_p_ctg_gfa_seq_fa_len_circular__917470_916046

Subsystem: fluoroacetate and fluorothreonine biosynthesis